SRR9220675.asm1 (Gibbons-Lab/2021_microbiome_course_data): PHAs Metabolism
Organism: an organism or community that the file does not name
23 reactions and 1 gene.
The model file names no subsystems; reactions are grouped by the subsystem or pathway that their identifiers have in BiGG, VMH, KEGG or MetaCyc, so a group may be only a fragment of its pathway.

1. 3 Hydroxyacyl ACPCoA Transacylase (3HAACOAT80)
   (R)-3-Hydroxyoctanoyl-[acyl-carrier protein] + Coenzyme A <-> Acyl carrier protein + (R)-Hydroxyoctanoyl-CoA  (cytosol)

2. 3R  3 Hydroxyacyl CoANADP oxidoreductase (RHACOAR80), EC 1.1.1.36
   3-Oxooctanoyl-CoA + H+ + Nicotinamide adenine dinucleotide phosphate - reduced <-> (R)-Hydroxyoctanoyl-CoA + Nicotinamide adenine dinucleotide phosphate  (cytosol)
   Genes: k141_85_10

3. R 3 Hydroxyacid Acyl CoA Synthetase  C101 (ACSPHAC101)
   3 Hydroxy 4Z decenic acid + ATP + Coenzyme A -> 3 Hydroxy 4Z decenoyl CoA + AMP + Diphosphate  (cytosol)

4. 3 hydroxyacyl Coa dehydratase   R  3 hydroxy  4Z  decenyl CoA (RECOAH26)
   3 Hydroxy 4Z decenoyl CoA <-> 2 trans 4 cis decadienoyl CoA + H2O  (cytosol)

5. 3R  3 Hydroxyacyl CoANADP oxidoreductase (RHACOAR100), EC 1.1.1.36
   3-Oxodecanoyl-CoA + H+ + Nicotinamide adenine dinucleotide phosphate - reduced <-> (R)-Hydroxydecanoyl-CoA + Nicotinamide adenine dinucleotide phosphate  (cytosol)
   Genes: k141_85_10

6. R  Hydroxyacyl CoANADP oxidoreductase (RHACOAR120)
   3-Oxododecanoyl-CoA + H+ + Nicotinamide adenine dinucleotide phosphate - reduced <-> (R)-3-Hydroxydodecanoyl-CoA + Nicotinamide adenine dinucleotide phosphate  (cytosol)
   Genes: k141_85_10

7. R  Hydroxyacyl CoANADP oxidoreductase (RHACOAR121d5)
   3 oxo 5Z dodedecenyl CoA + H+ + Nicotinamide adenine dinucleotide phosphate - reduced <-> (R)-Hydroxydodecanoyl-5-en-CoA + Nicotinamide adenine dinucleotide phosphate  (cytosol)
   Genes: k141_85_10

8. R  Hydroxyacyl CoANADP oxidoreductase (RHACOAR121d6)
   3 oxo 6Z dodedecenyl CoA + H+ + Nicotinamide adenine dinucleotide phosphate - reduced <-> 3 hydroxy 6Z dodedecenyl CoA + Nicotinamide adenine dinucleotide phosphate  (cytosol)
   Genes: k141_85_10

9. 3R  3 Hydroxyacyl CoANADP oxidoreductase (RHACOAR140), EC 1.1.1.36
   3-Oxotetradecanoyl-CoA + H+ + Nicotinamide adenine dinucleotide phosphate - reduced <-> (R)-3-hydroxytetradecanoyl-coa + Nicotinamide adenine dinucleotide phosphate  (cytosol)
   Genes: k141_85_10

10. R  Hydroxyacyl CoANADP oxidoreductase (RHACOAR141d5)
   3 oxo 5Z tetradecenyl CoA + H+ + Nicotinamide adenine dinucleotide phosphate - reduced <-> 3 hydroxy 5Z tetradecenyl CoA + Nicotinamide adenine dinucleotide phosphate  (cytosol)
   Genes: k141_85_10

11. R  Hydroxyacyl CoANADP oxidoreductase (RHACOAR141d7)
   3 oxo 7Z tetradecenyl CoA + H+ + Nicotinamide adenine dinucleotide phosphate - reduced <-> (R)-3-hydroxy-cis-myristol-7-eoyl-CoA + Nicotinamide adenine dinucleotide phosphate  (cytosol)
   Genes: k141_85_10

12. R  Hydroxyacyl CoANADP oxidoreductase (RHACOAR142)
   3 oxo 5Z 8Z tetradec dienyl CoA + H+ + Nicotinamide adenine dinucleotide phosphate - reduced <-> 3 hydroxy 5Z 8Z tetradecedienyl CoA + Nicotinamide adenine dinucleotide phosphate  (cytosol)
   Genes: k141_85_10

13. 3R  3 Hydroxyacyl CoANADP oxidoreductase (RHACOAR60), EC 1.1.1.36
   3-Oxohexanoyl-CoA + H+ + Nicotinamide adenine dinucleotide phosphate - reduced <-> (R)-Hydroxyhexanoyl-CoA + Nicotinamide adenine dinucleotide phosphate  (cytosol)
   Genes: k141_85_10

14. 3R  3 Hydroxyacyl CoANADP oxidoreductase (RHACOAR70)
   3 oxoheptanoyl CoA + H+ + Nicotinamide adenine dinucleotide phosphate - reduced <-> 3 Hydroxyheptanoyl CoA + Nicotinamide adenine dinucleotide phosphate  (cytosol)
   Genes: k141_85_10

15. 3R  3 Hydroxyacyl CoANADP oxidoreductase (RHACOAR90)
   3 Oxononanoyl CoA + H+ + Nicotinamide adenine dinucleotide phosphate - reduced <-> 3 Hydroxynonanoyl CoA + Nicotinamide adenine dinucleotide phosphate  (cytosol)
   Genes: k141_85_10

16. R  Hydroxyacyl CoANADP oxidoreductase (RHACOARP100)
   3 Oxophenyldecanoyl CoA + H+ + Nicotinamide adenine dinucleotide phosphate - reduced <-> 3 Hydroxyphenyldecanoyl CoA + Nicotinamide adenine dinucleotide phosphate  (cytosol)
   Genes: k141_85_10

17. R  Hydroxyacyl CoANADP oxidoreductase (RHACOARP40)
   3 Oxophenylbutanoyl CoA + H+ + Nicotinamide adenine dinucleotide phosphate - reduced <-> 3 Hydroxyphenylbutanoyl CoA + Nicotinamide adenine dinucleotide phosphate  (cytosol)
   Genes: k141_85_10

18. R  Hydroxyacyl CoANADP oxidoreductase (RHACOARP50)
   3 Oxophenylpentanoyl CoA + H+ + Nicotinamide adenine dinucleotide phosphate - reduced <-> 3 Hydroxyphenylpentanoyl CoA + Nicotinamide adenine dinucleotide phosphate  (cytosol)
   Genes: k141_85_10

19. R  Hydroxyacyl CoANADP oxidoreductase (RHACOARP60)
   3 Oxophenylhexanoyl CoA + H+ + Nicotinamide adenine dinucleotide phosphate - reduced <-> 3 Hydroxyphenylhexanoyl CoA + Nicotinamide adenine dinucleotide phosphate  (cytosol)
   Genes: k141_85_10

20. R  Hydroxyacyl CoANADP oxidoreductase (RHACOARP70)
   3 Oxophenylheptanoyl CoA + H+ + Nicotinamide adenine dinucleotide phosphate - reduced <-> 3 Hydroxyphenylheptanoyl CoA + Nicotinamide adenine dinucleotide phosphate  (cytosol)
   Genes: k141_85_10

21. R  Hydroxyacyl CoANADP oxidoreductase (RHACOARP80)
   3 Oxophenyloctanoyl CoA + H+ + Nicotinamide adenine dinucleotide phosphate - reduced <-> 3 Hydroxyphenyloctanoyl CoA + Nicotinamide adenine dinucleotide phosphate  (cytosol)
   Genes: k141_85_10

22. R  Hydroxyacyl CoANADP oxidoreductase (RHACOARP90)
   3 Oxophenylnonanoyl CoA + H+ + Nicotinamide adenine dinucleotide phosphate - reduced <-> 3 Hydroxyphenylnonanoyl CoA + Nicotinamide adenine dinucleotide phosphate  (cytosol)
   Genes: k141_85_10

23. R  Hydroxyacyl CoANADP oxidoreductase (RHACOART60)
   3 Oxo 6 acetylthiohexanoyl CoA + H+ + Nicotinamide adenine dinucleotide phosphate - reduced <-> 3 Hydroxy 6 acetylthiohexanoyl CoA + Nicotinamide adenine dinucleotide phosphate  (cytosol)
   Genes: k141_85_10